ah1.chip5.200301_constrained (YahyaFarooqi/AntiGEM): genome-scale metabolic model of Bacillus subtilis subsp. subtilis str. 168
File ah1.chip5.200301_constrained.xml in the GitHub repository YahyaFarooqi/AntiGEM.

The model has 351 reactions, 356 metabolites and 354 genes. Metabolites by compartment: cytosol 335, extracellular space 21.
The model file names no subsystems; reactions are grouped by the subsystem or pathway that their identifiers have in BiGG, VMH, KEGG or MetaCyc, so a group may be only a fragment of its pathway.

Subsystems (reactions, genes):
- Nucleotide Salvage Pathway: 30, 26
- Lipids: 28, 21
- Cofactor and Prosthetic Group Biosynthesis: 24, 24
- Membrane Lipid Metabolism: 17, 10
- Cell Envelope Biosynthesis: 17, 18
- Exchange and demand reactions: 16, 0
- Purine and Pyrimidine Biosynthesis: 16, 15
- Valine, leucine, and isoleucine metabolism: 15, 14
- Transport: 12, 19
- Tyrosine, Tryptophan, and Phenylalanine Metabolism: 12, 13
- Arginine and proline metabolism: 11, 16
- Glycolysis / Gluconeogenesis: 10, 14
- Amino acids and related molecules: 9, 10
- Threonine and Lysine Metabolism: 9, 11
- Cell wall: 9, 13
- Folate Metabolism: 8, 10
- Transport, extracellular: 8, 4
- Citric Acid Cycle: 7, 12
- Methionine Metabolism: 7, 6
- Fatty acid synthesis: 7, 9
- Histidine metabolism: 6, 6
- Fatty Acid Degradation: 5, 9
- Alternate Carbon Metabolism: 5, 4
- Pentose phosphate pathway: 5, 4
- Alanine and Aspartate Metabolism: 4, 6
- Glycine and Serine Metabolism: 4, 4
- Nucleotides and nucleic acids: 4, 6
- Membrane bioenergetics: 3, 10
- Valine, leucine and isoleucine degradation: 3, 4
- Pyruvate metabolism: 2, 2
- Coenzymes and prosthetic groups: 2, 2
- Biomass and maintenance functions: 2, 0
- Oxidative Phosphorylation: 2, 12
- Nucleotide Metabolism: 2, 2
- Purine metabolism: 2, 2
- Terpenoid backbone biosynthesis: 2, 0
- Teichoic acid biosynthesis: 2, 3
- Glutamate metabolism: 2, 3
- Glyoxylate and dicarboxylate metabolism: 2, 4
- Anaplerotic Reactions: 2, 2
- Ubiquinone and other terpenoid-quinone biosynthesis: 1, 1
- Methane metabolism: 1, 4
- Fructose and mannose metabolism: 1, 2
- Carbohydrate Metabolism: 1, 1
- Sulfur metabolism: 1, 1
- Alternate Carbon, Butanediol Metabolism: 1, 7
- Purine metabolism (De novo): 1, 2
- Glycerolipid metabolism: 1, 2
- ROS Detoxification: 1, 3
- Cholesterol metabolism: 1, 0
- Folate biosynthesis: 1, 1
- Butanoate metabolism: 1, 0
- Glycerophospholipid metabolism: 1, 1
- Pyrimidine metabolism: 1, 1
- Nucleotides: 1, 1
- Carbohydrates and related molecules: 1, 3
- Phosphate and sulfur: 1, 2
- Aminosugars metabolism: 1, 2

Biomass reaction B subtilis biomass  demand: 0.000367 10-Formyltetrahydrofolate + 0.266902 L-Alanine + 0.00467 AMP + 0.193021 L-Arginine + 0.147987 L-Asparagine + 0.148014 L-Aspartate + 105.053 ATP + 0.003205 Calcium + 5e-06 Cardiolipin B subtilis + 0.000251 CDP + 0.001042 CMP + 0.038902 CTP + 0.05699 L-Cysteine + 0.00011 Diglucosyl 1 2 diacylglycerol + 0.022982 DATP + 0.01738 DCTP + 0.017398 DGTP + 0.022899 DTTP + 0.00345 Iron (Fe3+) + 0.00018 GDP + 0.260335 L-Glutamine + 0.260378 L-Glutamate + 0.408288 Glycine + 0.000503 GMP + 0.003624 Glycerol teichoic acid n45 unlinked unsubstituted + 0.002347 Glycerol teichoic acid n45 unlinked D ala substituted + 0.001819 Glycerol teichoic acid n45 unlinked glucose substituted + 0.062667 GTP + 105 H2O + 0.081739 L-Histidine + 0.269905 L-Isoleucine + 0.706312 Potassium + 0.346445 L-Leucine + 7e-06 Lipoteichoic acid n24 linked glucose substituted + 6e-06 Lipoteichoic acid n24 linked N acetyl D glucosamine + 1.8e-05 Lipoteichoic acid n24 linked D alanine substituted + 1.5e-05 Lipoteichoic acid n24 linked unsubstituted + 0.323093 L-Lysine + 2.2e-05 Lysylphophatidylglycerol + 8.6e-05 Monoglucosyl 1 2 diacylglycerol + 0.113326 L-Methionine + 0.101714 Magnesium + 0.000266 Menaquinol 7 + 0.016164 Nicotinamide adenine dinucleotide + 0.000934 Nicotinamide adenine dinucleotide phosphate + 0.000216 Nicotinamide adenine dinucleotide phosphate - reduced + 0.101817 Peptidoglycan subunit of Bacillus subtilis + 0.000176 Phosphatidylglycerol B subtils + 0.175939 L-Phenylalanine + 0.000918 Diphosphate + 0.160642 L-Proline + 0.00056 Phosphatidylethanolamine B subtilis + 0.216213 L-Serine + 6.6e-05 Triglucosyl 1 2 diacylglycerol + 0.003112 Minor teichoic acid acetylgalactosamine glucose phosphate n30 + 0.186317 L-Threonine + 0.054336 L-Tryptophan + 0.110824 L-Tyrosine + 0.041501 UTP + 0.306734 L-Valine => 104.997 ADP + 105 H+ + 104.986 Phosphate